Lactobacillus plantarum strain NI326 (Tjmoutinho/Lactobacillus): Glycerolipid metabolism
Organism: Lactiplantibacillus plantarum
4 reactions and 9 genes.
The model file names no subsystems; reactions are grouped by the subsystem or pathway that their identifiers have in BiGG, VMH, KEGG or MetaCyc, so a group may be only a fragment of its pathway.

- ATP + Glycerol <-> ADP + H+ + Glycerol-3-phosphate in the cytosol. ATP:glycerol 3-phosphotransferase (EC 2.7.1.30), encoded by 1590_._593_._peg_._298 or 1590_._593_._peg_._678.
- NAD + Glycerol <-> NADH + H+ + D-Glyceraldehyde in the cytosol. Glycerol:NAD+ oxidoreductase (EC 1.1.1.-, 1.1.1.1, 1.1.1.21), encoded by 1590_._593_._peg_._1443 or 1590_._593_._peg_._2493 or 1590_._593_._peg_._256 or 1590_._593_._peg_._2644 or 1590_._593_._peg_._2993.
- H2O + NAD + D-Glyceraldehyde -> NADH + 2 H+ + Glycerate in the cytosol. D-Glyceraldehyde:NAD+ oxidoreductase (EC 1.2.1.3), encoded by 1590_._593_._peg_._4.
- NAD + 1,3-Propanediol <-> NADH + H+ + 3-Hydroxypropanal in the cytosol. propane-1,3-diol:NAD+ 1-oxidoreductase (EC 1.1.1.202), encoded by 1590_._593_._peg_._2643 or 1590_._593_._peg_._2643.